Gut microbiome atlas model msp_0378, a genome-scale metabolic model of [Eubacterium] sp. CAG:156 (metagenomic species pangenome msp_0378): subsystems with one or two reactions
The model file names no subsystems; reactions are grouped by the subsystem or pathway that their identifiers have in BiGG, VMH, KEGG or MetaCyc, so a group may be only a fragment of its pathway.

(aminomethyl)phosphonate degradation
- H2O + PPi => 2 Phosphate + 2 H+ in the cytosol. Pyrophosphate phosphohydrolase (EC 3.6.1.1), no gene assigned.

pyruvate fermentation to acetate and lactate I
- NAD + CoA + Pyruvate => NADH + CO2 + Acetyl-CoA in the cytosol. pyruvate:NAD+ 2-oxidoreductase (CoA-acetylating) (EC 1.2.4.1, 1.8.1.4, 2.3.1.12, 1.2.1.51), no gene assigned.

superoxide radicals degradation
- 2 O2- => O2 + H2O2 in the cytosol. Superoxide:superoxide oxidoreductase (EC 1.15.1.1), no gene assigned.

superpathway of chorismate metabolism
- H2O + GTP => Formate + H+ + 7,8-Dihydroneopterin 3'-triphosphate in the cytosol. GTP 7,8-8,9-dihydrolase (EC 3.5.4.16), no gene assigned.

S-methyl-5-thio-alpha-D-ribose 1-phosphate degradation II
- MTTL + O-Acetyl-L-homoserine => Acetate + L-Methionine + H+ in the cytosol. O-Acetyl-L-homoserine acetate-lyase (adding methanethiol) (EC 2.5.1.49, 4.2.99.10), no gene assigned.

beta-alanine biosynthesis II
- ATP + CoA + H+ + Propionate => PPi + AMP + Propionyl-CoA in the cytosol. Propanoate:CoA ligase (AMP-forming) (EC 6.2.1.17, 6.2.1.1), no gene assigned.

Carbon fixation in photosynthetic organisms
- D-fructose-6-phosphate + Glyceraldehyde3-phosphate <=> D-Xylulose5-phosphate + D-Erythrose4-phosphate in the cytosol. D-Fructose 6-phosphate:D-glyceraldehyde-3-phosphate glycolaldehyde (EC 2.2.1.1), no gene assigned.
- Sedoheptulose 1,7-bisphosphate <=> Glycerone-phosphate + D-Erythrose4-phosphate in the cytosol. Sedoheptulose 1,7-bisphosphate D-glyceraldehyde-3-phosphate-lyase (EC 4.1.2.13), no gene assigned.

Fatty acid elongation
- CoA + 3-Oxohexanoyl-CoA => Acetyl-CoA + Butyryl-CoA in the cytosol. Acetyl-CoA:acetyl-CoA C-acetyltransferase (EC 2.3.1.9, 2.3.1.16), no gene assigned.

Inositol phosphate metabolism
- H2O + Inositol 1-phosphate => Phosphate + H+ + L-Inositol in the cytosol. myo-Inositol 1-phosphate phosphahydrolase (EC 3.1.3.25), no gene assigned.
- H2O + Inositol 4-phosphate => Phosphate + H+ + L-Inositol in the cytosol. myo-Inositol 4-phosphate phosphahydrolase (EC 3.1.3.25), no gene assigned.

Toluene degradation
- H2O + NAD + p-Hydroxybenzaldehyde => NADH + 2 H+ + 4-Hydroxybenzoate in the cytosol. 4-hydroxybenzaldehyde:NAD+ oxidoreductase (EC 1.2.1.28, 1.2.1.64, 1.2.1.67), no gene assigned.
- Succinyl-CoA + Benzylsuccinate <=> Succinate + Benzylsuccinyl-CoA in the cytosol. rxn03868 (EC 2.8.3.15), no gene assigned.

succinoglycan biosynthesis
- UDP-galactose + Undecaprenylphosphate <=> UMP + alpha-D-Galactosyl-diphosphoundecaprenol in the cytosol. UDP galactose:undecaprenyl-phosphate galactose phosphotransferase (EC 2.7.8.6), no gene assigned.

L-idonate degradation
- NADH + H+ + 5-Dehydrogluconate => NAD + GLCN in the cytosol. D-Gluconate:NAD+ 5-oxidoreductase (EC 1.1.1.69), no gene assigned.
- NADPH + H+ + 5-Dehydrogluconate => NADP + GLCN in the cytosol. D-Gluconate:NADP+ 5-oxidoreductase (EC 1.1.1.69), no gene assigned.

sedoheptulose bisphosphate bypass
- ATP + Sedoheptulose7-phosphate => ADP + Sedoheptulose 1,7-bisphosphate in the cytosol. ATP:Sedoheptulose 7-phosphate 1-phosphotransferase (EC 2.7.1.11), no gene assigned.

L-lysine biosynthesis I
- Pyruvate + L-Aspartate4-semialdehyde => 2 H2O + H+ + Dihydrodipicolinate in the cytosol. L-Aspartate-4-semialdehyde hydro-lyase (adding pyruvate and (EC 4.2.1.52), no gene assigned.

Tyrosine metabolism
- ATP + CoA + H+ + 4-Hydroxyphenylacetate => PPi + AMP + 4-Hydroxyphenylacetyl-CoA in the cytosol. 4-Hydroxyphenylacetate:CoA ligase (AMP-forming) (EC 6.2.1.30, 6.2.1.-), no gene assigned.

Polyketide sugar unit biosynthesis
- 2-Oxoglutarate + dTDP-4-amino-4,6-dideoxy-D-glucose => L-Glutamate + dTDP-4-oxo-6-deoxy-D-glucose in the cytosol. dTDP-4-amino-4,6-dideoxy-D-glucose:2-oxoglutarate aminotransferase (EC 2.6.1.33), no gene assigned.
- 2-Oxoglutarate + dTDP-3-amino-3,4,6-trideoxy-D-glucose => L-Glutamate + dTDP-3-oxo-4,6-dideoxy-D-glucose in the cytosol. rxn04288 (EC 2.6.1.-), no gene assigned.

methylglyoxal degradation VI
- NADH + H+ + D-Lactaldehyde => NAD + (R)-1,2-Propanediol in the cytosol. (R)-Propane-1,2-diol:NAD+ oxidoreductase (EC 1.1.1.77), no gene assigned.

superpathway of seleno-compound metabolism
- O-Acetyl-L-serine + Selenide <=> Acetate + H+ + Selenocysteine in the cytosol. O3-Acetyl-L-serine acetate-lyase (adding hydrogen sulfide) (EC 2.5.1.47), no gene assigned.

arachidonate metabolites biosynthesis
- H2O + Leukotriene C4 <=> L-Glutamate + LTD4 in the cytosol. (5-Glutamyl)-peptide:amino-acid 5-glutamyltransferase (EC 2.3.2.2), no gene assigned.

D-Arginine and D-ornithine metabolism
- H2O + NADP + 2,4-Diaminopentanoate <=> NADPH + NH3 + H+ + 2-Amino-4-oxopentanoate in the cytosol. D-threo-2,4-diaminopentanoate:NADP+ oxidoreductase(phosphorylating) (EC 1.2.1.12, 1.4.1.12), no gene assigned.

enterobacterial common antigen biosynthesis
- 2-Oxoglutarate + dTDP-4-amino-4,6-dideoxy-D-galactose => L-Glutamate + dTDP-4-oxo-6-deoxy-D-glucose in the cytosol. dTDP-4-amino-4,6-dideoxy-D-galactose:2-oxoglutarate aminotransferase (EC 2.6.1.59, 2.6.1.33), no gene assigned.
- UDP-N-acetylglucosamine + Undecaprenylphosphate <=> UMP + Undecaprenyl diphospho N-acetyl-glucosamine in the cytosol. UDP-N-acetylglucosamine:undecaprenylphosphate N-acetylglucosamine -1-phosphate transferase (EC 2.7.8.33), no gene assigned.

lactose degradation II
- H2O + 3-Ketolactose => beta-D-Glucose + 3-Keto-beta-D-galactose in the cytosol. 3-Ketolactose galactohydrolase (EC 3.2.1.23), no gene assigned.

Penicillin and cephalosporin biosynthesis
- H2O + 3 ATP + L-Cysteine + L-Valine + L-2-Aminoadipate => 3 PPi + 3 AMP + ACV in the cytosol. L-2-aminohexanedioate:L-cysteine:L-valine ligase (AMP-forming, (EC 6.3.2.26), no gene assigned.
- H2O + Penam => H+ + Penicilloic acid in the cytosol. Penicillin hydrolase (EC 3.5.2.6), no gene assigned.

Phenylpropanoid biosynthesis
- H2O + beta-D-Glucosyl-2-coumarinate => D-Glucose + 2-Coumarinate in the cytosol. beta-D-Glucosyl-2-coumarinate glucohydrolase (EC 3.2.1.21), no gene assigned.
- S-Adenosyl-L-methionine + 5-Hydroxyferuloyl-CoA <=> S-Adenosyl-homocysteine + H+ + Sinapoyl-CoA in the cytosol. S-adenosyl-L-methionine:caffeoyl-CoA 3-O-methyltransferase (EC 2.1.1.104), no gene assigned.

Chlorocyclohexane and chlorobenzene degradation
- H2O + Chloroacetic acid <=> H+ + Cl- + Glycolate in the cytosol. Chloroacetic acid halidohydrolase (EC 3.8.1.2, 3.8.1.3), no gene assigned.

Styrene degradation
- H2O + Acrylamide => NH3 + Acrylate in the cytosol. AMID5 (EC 3.5.1.4), no gene assigned.
- NH3 + PACT => 2 H2O + H+ + Benzyl cyanide in the cytosol. phenylacetonitrile aminohydrolase (EC 3.5.5.1), no gene assigned.

acetyl-CoA fermentation to butanoate II
- NADPH + H+ + Acetoacetyl-CoA => NADP + 3-Hydroxybutanoyl-CoA in the cytosol. (S)-3-Hydroxybutanoyl-CoA:NADP+ oxidoreductase (EC 1.1.1.157), no gene assigned.

Butirosin and neomycin biosynthesis
- NADH + FMN + H+ => NAD + FMNH2 in the cytosol. FMNH2:NAD+ oxidoreductase (EC 1.5.1.29), no gene assigned.
- NADPH + FMN + H+ => NADP + FMNH2 in the cytosol. FMNH2:NADP+ oxidoreductase (EC 1.5.1.29), no gene assigned.

Isoflavonoid biosynthesis
- NADPH + H+ + 2'-Hydroformononetin <=> NADP + Vestitone in the cytosol. vestitone:NADP+ oxidoreductase (EC 1.3.1.45), no gene assigned.

Biosynthesis of ansamycins
- ribose-5-phosphate + Aminofructose 6-phosphate => Sedoheptulose7-phosphate + Iminoerythrose 4-phosphate in the cytosol. sedoheptulose-7-phosphate:D-glyceraldehyde-3-phosphate (EC 2.2.1.1), no gene assigned.

Biosynthesis of vancomycin group antibiotics
- H+ + Pyridoxamine phosphate + dTDP 1-ester with (6R)-5,6-dihydro-4-hydroxy-6-methyl-5-oxo-2H-pyran <=> Pyridoxal phosphate + dTDP-3-amino-2,3,6-trideoxy-D-threo-hexopyranos-4-ulose in the cytosol. rxn04480, no gene assigned.

Metabolism of xenobiotics by cytochrome P450
- NADP + 1,2-Dihydronaphthalene-1,2-diol => NADPH + H+ + 1,2-Naphthalenediol in the cytosol. 1,2-Dihydronaphthalene-1,2-diol dehydrogenase (EC 1.3.1.20), no gene assigned.

colanic acid building blocks biosynthesis
- GDP-4-dehydro-D-rhamnose <=> GDP-4-keto-6-L-deoxygalactose in the cytosol. rxn04865 (EC 1.1.1.271), no gene assigned.

glycine betaine biosynthesis IV (from glycine)
- S-Adenosyl-L-methionine + Sarcosine => S-Adenosyl-homocysteine + H+ + Dimethylglycine in the cytosol. S-adenosyl-L-methionine:sarcosine N-methyltransferase (EC 2.1.1.156, 2.1.1.157), no gene assigned.

kojibiose degradation
- Phosphate + H+ + 2-alpha-D-Glucosyl-D-glucose <=> D-Glucose + beta-D-Glucose 1-phosphate in the cytosol. 2-alpha-D-glucosyl-D-glucose:phosphate beta-D-glucosyltransferase (EC 2.4.1.230), no gene assigned.

oxalate degradation II
- Oxalate + Formyl-CoA <=> Formate + Oxalyl-CoA in the cytosol. formyl-CoA:oxalate CoA-transferase (EC 2.8.3.16), no gene assigned.

tetrahydropteridine recycling
- NAD + Tetrahydropteridine => NADH + H+ + Dihydropteridine in the cytosol. 5,6,7,8-tetrahydropteridine:NADH+ oxidoreductase (EC 1.5.1.34), no gene assigned.
- NADP + Tetrahydropteridine => NADPH + H+ + Dihydropteridine in the cytosol. 5,6,7,8-tetrahydropteridine:NADPH+ oxidoreductase (EC 1.5.1.34), no gene assigned.

long-chain fatty acid activation
- ATP + CoA + H+ + Myristic acid => PPi + AMP + Myristoyl-CoA in the cytosol. fatty-acid--CoA ligase (tetradecanoate) (EC 6.2.1.3), no gene assigned.

N-Glycan biosynthesis
- GDP-mannose + Dolichyl phosphate <=> GDP + Dolichyl phosphate D-mannose in the cytosol. GDPmannose:dolichyl-phosphate O-beta-D-mannosyltransferase (EC 2.4.1.83), no gene assigned.

S-adenosyl-L-methionine cycle I
- S-Ribosylhomocysteine => Homocysteine + 4-5-dihydroxy-2-3-pentanedione in the cytosol. S-(5-deoxy-D-ribos-5-yl)-L-homocysteine homocysteine-lyase (EC 4.4.1.21), no gene assigned.

Ether lipid metabolism
- Acyl-CoA + 1-Alkyl-sn-glycero-3-phosphate => CoA + 2-Acyl-1-alkyl-sn-glycero-3-phosphate in the cytosol. Acetyl-CoA:1-alkyl-sn-glycero-3-phosphate 2-O-acetyltransferase (EC 2.3.1.51), no gene assigned.

Salmonella enterica serotype O:4 O antigen biosynthesis (group B1)
- CDP-abequose + D-Mannosyl-L-rhamnosyl-D-galactose-1-diphospholipid <=> CDP + D-Abequosyl-D-mannosyl-rhamnosyl-D-galactose-1-diphospholipid in the cytosol. CDPabequose:D-mannosyl-L-rhamnosyl-D-galactose-1-diphospholipid (EC 2.4.1.60), no gene assigned.

Glycosphingolipid biosynthesis - ganglio series
- H2O + GM1 => Galactose + GM2 in the cytosol. D-Galactosyl-N-acetyl-D-galactosaminyl-(N-acetylneuraminyl)-D- (EC 3.2.1.23), no gene assigned.
- H2O + GM2 => N-Acetyl-D-chondrosamine + GM3 in the cytosol. N-Acetyl-D-galactosaminyl-(N-acetylneuraminyl)-D-galactosyl-D- (EC 3.2.1.52), no gene assigned.

arsenate detoxification I (glutaredoxin)
- S-Adenosyl-L-methionine + Methylarsonite <=> S-Adenosyl-homocysteine + 2 H+ + Cacodylate in the cytosol. S-adenosyl-L-methionine:methylarsonite As-methyltransferase (EC 2.1.1.137), no gene assigned.

Steroid biosynthesis
- NADP + 4alpha-Methylzymosterol-4-carboxylate <=> NADPH + CO2 + 3-Keto-4-methylzymosterol in the cytosol. rxn07325 (EC 1.1.1.170), no gene assigned.

UREA CYCLE
- 2 ATP + NH3 + H2CO3 => 2 ADP + Phosphate + H+ + Carbamoylphosphate in the cytosol. rxn07456 (EC 6.3.5.5), no gene assigned.

vancomycin resistance I
- H2O + Ala-Ala <=> 2 D-Alanine in the cytosol. D-Ala-D-Ala dipeptidase (EC 3.4.13.22, 3.4.17.14), no gene assigned.

Biosynthesis of unsaturated fatty acids
- NADPH + H+ + 3-Oxostearoyl-CoA => NADP + 3-Hydroxystearoyl-CoA in the cytosol. rxn07573 (EC 1.1.1.-), no gene assigned.

Lipoic acid metabolism
- ATP + H+ + Lipoate <=> PPi + Lipoyl-AMP in the cytosol. ATP:lipoate adenylyltransferase (EC 2.7.7.63), no gene assigned.
- Lipoyl-AMP + Apoprotein => AMP + H+ + Protein N6-(lipoyl)lysine in the cytosol. rxn07585 (EC 2.7.7.63), no gene assigned.

superpathway of fatty acid biosynthesis II (plant)
- NADH + H+ + (2E)-Hexadecenoyl-[acp] => NAD + Palmitoyl-ACP in the cytosol. enoyl-[acyl-carrier-protein] reductase (NADH) (n-C16:0) (EC 1.3.1.9), no gene assigned.
- H2O + Palmitoyl-ACP => H+ + Palmitate + ACP in the cytosol. fatty-acyl-ACP hydrolase (EC 3.1.2.14), no gene assigned.

superpathway of branched chain amino acid biosynthesis
- NADPH + H+ + 2-Aceto-2-hydroxybutanoate => NADP + 2,3-Dihydroxy-3-methylvalerate in the cytosol. ketol-acid reductoisomerase (2-Acetolactate) (EC 1.1.1.86), no gene assigned.

spermine and spermidine degradation I
- Acetyl-CoA + Spermidine => CoA + H+ + N1-Acetylspermidine in the cytosol. Spermidine acetyltransferase (EC 2.3.1.57), no gene assigned.

superpathway of phospholipid biosynthesis I (bacteria)
- Glycerol-3-phosphate + strcoa => CoA + 1-octadecanoyl-sn-glycerol 3-phosphate in the cytosol. stearoyl-glycerol-3-phosphate O-acyltransferase (EC 2.3.1.15), no gene assigned.

Flavone and flavonol biosynthesis
- H2O + Luteolin 7-O-[beta-D-glucuronosyl-(1->2)-beta-D-glucuronide]-4'-O-beta-D- glucuronide => Glucuronate + Luteolin 7-O-beta-D-diglucuronide in the cytosol. beta-D-glucuronoside glucuronosohydrolase (EC 3.2.1.31), no gene assigned.

Arachidonic acid metabolism
- Leukotriene C4 + Amino acid <=> LTD4 + 5-L-Glutamyl amino acid in the cytosol. (5-Glutamyl)-peptide:amino-acid 5-glutamyltransferase (EC 2.3.2.2), no gene assigned.

Phosphonate and phosphinate metabolism
- Acetyl-CoA + Demethylphosphinothricin <=> CoA + N-Adpt in the cytosol. acetyl-CoA:demethylphosphinothricin N-acetyltransferase (EC 2.3.1.-, 2.3.1.183), no gene assigned.

sulfide oxidation III (persulfide dioxygenase)
- H2O + O2 + S-Sulfanylglutathione => GSH + Sulfite in the cytosol. S-sulfanylglutathione:oxygen oxidoreductase (EC 1.13.11.18), no gene assigned.

ketogluconate metabolism
- NADP + L-Sorbosonate <=> NADPH + H+ + 2,5-diketo-D-gluconate in the cytosol. 2-dehydro-L-idonate:NADP+ 5-oxidoreductase (EC 1.1.1.274), no gene assigned.

ATP biosynthesis
- ADP [cytosol] + Phosphate [cytosol] + 4 H+ [extracellularC] => H2O [cytosol] + ATP [cytosol] + 3 H+ [cytosol]. ATP synthase (four protons for one ATP) (periplasm) (EC 3.6.3.14, 7.1.2.2), no gene assigned.

L-leucine degradation I
- ADP + Phosphate + Isovaleryl-CoA => ATP + CoA + Isovaleric acid in the cytosol. 4-Methyl-2-oxopentanoate:NAD+ oxidoreductase (EC 1.2.1.25), no gene assigned.